One subsystem of Gut microbiome atlas model msp_0161, a genome-scale metabolic model of [Eubacterium] sp. CAG:248 (metagenomic species pangenome msp_0161): 11 reactions.
The model file names no subsystems; reactions are grouped by the subsystem or pathway that their identifiers have in BiGG, VMH, KEGG or MetaCyc, so a group may be only a fragment of its pathway.

1. 5'-deoxy-5-fluorocytidine aminohydrolase, EC 3.5.4.5
   NH3 + Doxifluridine -> H2O + H+ + 5'-Deoxy-5-fluorocytidine  (cytosol)

2. 5-fluorouridine monophosphate:diphosphate, EC 2.4.2.10
   PRPP + 5-FU -> PPi + 5-Fluorouridine monophosphate  (cytosol)

3. ATP:5-fluorouridine 5'-phosphotransferase, EC 2.7.1.48
   ATP + 5-Fluorouridine <-> ADP + 5-Fluorouridine monophosphate  (cytosol)

4. ATP:5-fluorodeoxyuridine 5'-phosphotransferase, EC 2.7.1.21
   ATP + Floxuridine -> ADP + 5-Fluorodeoxyuridine monophosphate  (cytosol)

5. 6-mercaptopurin:oxygen oxidoreductase, EC 1.17.3.2
   2 H2O + 2 O2 + Mercaptopurine -> 2 H2O2 + 6-Thiourate  (cytosol)

6. 6-thioinosine 5'-monophosphate:diphosphate, EC 2.4.2.8
   PRPP + Mercaptopurine <-> PPi + 6-Thioinosine 5'-monophosphate  (cytosol)

7. 6-thioinosine 5'-monophosphate:NAD+ oxidoreductase, EC 1.1.1.205
   H2O + NAD + 6-Thioinosine 5'-monophosphate <-> NADH + H+ + 6-Thioxanthine 5'-monophosphate  (cytosol)

8. 6-methylthiopurine 5'-monophosphate ribonucleotide:diphosphate, EC 2.4.2.8
   PRPP + 6-Methylmercaptopurine -> PPi + 6-Methylthioinosine-5'-monophosphate  (cytosol)

9. 6-thioguanosine monophosphate:diphosphate, EC 2.4.2.8
   PRPP + Thioguanine <-> PPi + 6-Thioguanosine monophosphate  (cytosol)

10. 6-thioxanthine 5'-monophosphate:L-glutamine amido-ligase, EC 6.3.5.2
   PPi + AMP + L-Glutamate + H+ + 6-Thioguanosine monophosphate -> H2O + ATP + L-Glutamine + 6-Thioxanthine 5'-monophosphate  (cytosol)

11. SN38 glucuronide glucuronosohydrolase, EC 3.2.1.31
   H2O + SN-38G -> Glucuronate + SN-38  (cytosol)

Subsystem: Drug metabolism - other enzymes